TRUNC_050 (petemeng/metagenomics-best-practices): chitin degradation II (Vibrio)
Organism: an organism or community that the file does not name
8 reactions and 1 gene.

- H2O + Chitobiose => 2 N-Acetyl-D-glucosamine in the cytosol. chitobiose N-acetylglucosaminohydrolase (EC 3.2.1.52), encoded by TRUNC_050__k141_22112_47.
- H2O + GA2 => N-Acetyl-D-chondrosamine + LacCer in the cytosol. beta-D-Galactosyl-1,4-beta-D-glucosylceramide N-acetylhexosaminohydrolase (EC 3.2.1.52), encoded by TRUNC_050__k141_22112_47.
- H2O + Globoside => N-Acetyl-D-chondrosamine + Trihexosylceramide in the cytosol. Trihexosylceramide N-acetylhexosaminohydrolase (EC 3.2.1.52), encoded by TRUNC_050__k141_22112_47.
- H2O + GM2 => N-Acetyl-D-chondrosamine + GM3 in the cytosol. N-Acetyl-D-galactosaminyl-(N-acetylneuraminyl)-D-galactosyl-D- glucosylceramide N-acetylhexosaminohydrolase (EC 3.2.1.52), encoded by TRUNC_050__k141_22112_47.
- H2O + Chitobiose => 2 N-Acetyl-beta-D-glucosamine in the cytosol. chitobiose N-acetylglucosaminohydrolase (EC 3.2.1.52), encoded by TRUNC_050__k141_22112_47.
- H2O + GA2 => LacCer + N-Acetyl-beta-D-galactosamine in the cytosol. beta-D-Galactosyl-1,4-beta-D-glucosylceramide N-acetylhexosaminohydrolase (EC 3.2.1.52), encoded by TRUNC_050__k141_22112_47.
- H2O + Globoside => Trihexosylceramide + N-Acetyl-beta-D-galactosamine in the cytosol. Trihexosylceramide N-acetylhexosaminohydrolase (EC 3.2.1.52), encoded by TRUNC_050__k141_22112_47.
- H2O + GM2 => GM3 + N-Acetyl-beta-D-galactosamine in the cytosol. N-Acetyl-D-galactosaminyl-(N-acetylneuraminyl)-D-galactosyl-D- glucosylceramide N-acetylhexosaminohydrolase (EC 3.2.1.52), encoded by TRUNC_050__k141_22112_47.